SRR9220508.asm1 (Gibbons-Lab/2021_microbiome_course_data): Murein Biosynthesis
Organism: an organism or community that the file does not name
15 reactions and 19 genes.
The model file names no subsystems; reactions are grouped by the subsystem or pathway that their identifiers have in BiGG, VMH, KEGG or MetaCyc, so a group may be only a fragment of its pathway.

- 2 Undecaprenyl-diphospho-N-acetylmuramoyl-(N-acetylglucosamine)-L-ala-D-glu-meso-2,6-diaminopimeloyl-D-ala-D-ala [cytosol] -> 2 H+ [cytosol] + Two linked disacharide pentapeptide murein units (uncrosslinked, middle of chain) [periplasm] + 2 Undecaprenyl diphosphate [cytosol]. Murein polymerizing transglycosylase, encoded by k141_129_258 or k141_129_321 or k141_138_72 or k141_30_143 or (k141_129_321 and k141_90_42) or (k141_138_72 and k141_90_42) or (k141_30_143 and k141_90_42) or (k141_129_263 and k141_129_321 and k141_90_42) or (k141_129_263 and k141_138_72 and k141_90_42) or (k141_129_263 and k141_157_60 and k141_90_42) or (k141_129_263 and k141_30_143 and k141_90_42).
- Two linked disacharide pentapeptide murein units (uncrosslinked, middle of chain) -> D-Alanine + Two disacharide linked murein units, pentapeptide crosslinked tetrapeptide (A2pm->D-ala) (middle of chain) in the periplasm. Murein crosslinking transpeptidase 1A:(A2pm->D-ala) (periplasm), encoded by k141_129_258 or k141_129_321 or k141_30_143 or k141_86_53 or (k141_129_258 and k141_129_321 and k141_86_53) or (k141_129_258 and k141_30_143 and k141_86_53).
- H2O + Two disacharide linked murein units, pentapeptide crosslinked tetrapeptide (A2pm->D-ala) (middle of chain) -> D-Alanine + Two disacharide linked murein units, tetrapeptide corsslinked tetrapeptide (A2pm->D-ala) (middle of chain) in the periplasm. Murein D,D-carboxypeptidase (murein5px4p) (periplasm) (EC 3.4.16.4), encoded by k141_107_48 or k141_111_232 or k141_136_31 or k141_157_86 or k141_167_121 or k141_86_50.
- H2O + Two disacharide linked murein units, pentapeptide crosslinked tetrapeptide (A2pm->D-ala) (middle of chain) -> D-Alanyl-D-alanine + Two disacharide linked murein units, tripeptide crosslinked tetrapeptide (A2pm->D-ala) (middle of chain) in the periplasm. Murein L,D-carboxypeptidase (murein5px4p) (periplasm) (EC 3.4.17.13), encoded by k141_107_73 or k141_111_239 or k141_166_30 or k141_65_50 or k141_90_87.
- Two linked disacharide pentapeptide murein units (uncrosslinked, middle of chain) -> D-Alanyl-D-alanine + Two disacharide linked murein units, pentapeptide corsslinked tripeptide (A2pm->A2pm) (middle of chain) in the periplasm. Murein crosslinking transpeptidase 1B:(A2pm->A2pm) (periplasm), encoded by k141_129_321 or k141_166_30 or k141_30_143 or k141_65_50 or k141_86_53.
- H2O + Two disacharide linked murein units, pentapeptide corsslinked tripeptide (A2pm->A2pm) (middle of chain) -> D-Alanyl-D-alanine + Two disacharide linked murein units, tripeptide crosslinked tripeptide (A2pm->A2pm) (middle of chain) in the periplasm. Murein L,D-carboxypeptidase (murein5px3p) (periplasm) (EC 3.4.17.13), encoded by k141_107_73 or k141_111_239 or k141_166_30 or k141_65_50 or k141_90_87.
- H2O + Two linked disacharide pentapeptide murein units (uncrosslinked, middle of chain) -> D-Alanine + Two linked disacharide pentapeptide and tetrapeptide murein units (uncrosslinked, middle of chain) in the periplasm. Murein D,D-carboxypeptidase (murein5p5p) (periplasm) (EC 3.4.16.4), encoded by k141_107_48 or k141_111_232 or k141_136_31 or k141_157_86 or k141_167_121 or k141_86_50.
- H2O + Two linked disacharide pentapeptide and tetrapeptide murein units (uncrosslinked, middle of chain) -> D-Alanine + Two linked disacharide tetrapeptide murein units (uncrosslinked, middle of chain) in the periplasm. Murein D,D-carboxypeptidase (murein5p4p) (periplasm) (EC 3.4.16.4), encoded by k141_107_48 or k141_111_232 or k141_136_31 or k141_157_86 or k141_167_121 or k141_86_50.
- H2O + Two linked disacharide tetrapeptide murein units (uncrosslinked, middle of chain) -> D-Alanine + Two linked disacharide tetrapeptide and tripeptide murein units (uncrosslinked, middle of chain) in the periplasm. Murein L,D-carboxypeptidase (murein4p4p) (periplasm) (EC 3.4.17.13), encoded by k141_107_73 or k141_111_239 or k141_166_30 or k141_65_50 or k141_90_87.
- H2O + Two linked disacharide tetrapeptide and tripeptide murein units (uncrosslinked, middle of chain) -> D-Alanine + Two linked disacharide tripeptide murein units (uncrosslinked, middle of chain) in the periplasm. Murein L,D-carboxypeptidase (murein4p3p) (periplasm) (EC 3.4.17.13), encoded by k141_107_73 or k141_111_239 or k141_166_30 or k141_65_50 or k141_90_87.
- H2O + Two linked disacharide pentapeptide murein units (uncrosslinked, middle of chain) -> D-Alanyl-D-alanine + Two linked disacharide pentapeptide and tripeptide murein units (uncrosslinked, middle of chain) in the periplasm. Murein L,D-carboxypeptidase (murein5p5p) (periplasm) (EC 3.4.17.13), encoded by k141_107_73 or k141_111_239 or k141_166_30 or k141_65_50 or k141_90_87.
- H2O + Two linked disacharide pentapeptide and tripeptide murein units (uncrosslinked, middle of chain) -> D-Alanine + Two linked disacharide tetrapeptide and tripeptide murein units (uncrosslinked, middle of chain) in the periplasm. Murein D,D-carboxypeptidase (murein5p3p) (periplasm) (EC 3.4.16.4), encoded by k141_107_48 or k141_111_232 or k141_136_31 or k141_157_86 or k141_167_121 or k141_86_50.
- Two linked disacharide pentapeptide murein units (uncrosslinked, middle of chain) [periplasm] + Undecaprenyl-diphospho-N-acetylmuramoyl-(N-acetylglucosamine)-L-ala-D-glu-meso-2,6-diaminopimeloyl-D-ala-D-ala [cytosol] -> H+ [cytosol] + Three linked disacharide pentapeptide murein units (uncrosslinked, middle of chain) [periplasm] + Undecaprenyl diphosphate [cytosol]. Murein polymerizing transglycosylase 2 (three linked units), encoded by k141_129_321 or k141_138_72 or k141_30_143 or (k141_129_321 and k141_90_42) or (k141_138_72 and k141_90_42) or (k141_30_143 and k141_90_42) or (k141_129_263 and k141_129_321 and k141_90_42) or (k141_129_263 and k141_138_72 and k141_90_42) or (k141_129_263 and k141_157_60 and k141_90_42) or (k141_129_263 and k141_30_143 and k141_90_42).
- Three linked disacharide pentapeptide murein units (uncrosslinked, middle of chain) -> 2 D-Alanine + Three disacharide linked murein units (pentapeptide crosslinked tetrapeptide (A2pm->D-ala) tetrapeptide corsslinked tetrapeptide (A2pm->D-ala)) (middle of chain) in the periplasm. Murein crosslinking transpeptidase 1A:(A2pm->D-ala) (periplasm), encoded by k141_129_258 or k141_129_321 or k141_30_143 or k141_86_53 or (k141_129_258 and k141_129_321 and k141_86_53) or (k141_129_258 and k141_30_143 and k141_86_53).
- H2O + Three disacharide linked murein units (pentapeptide crosslinked tetrapeptide (A2pm->D-ala) tetrapeptide corsslinked tetrapeptide (A2pm->D-ala)) (middle of chain) -> D-Alanine + Three disacharide linked murein units (tetrapeptide crosslinked tetrapeptide (A2pm->D-ala) & tetrapeptide corsslinked tetrapeptide (A2pm->D-ala)) (middle of chain) in the periplasm. Murein D,D-carboxypeptidase (murein5px4px4p) (periplasm) (EC 3.4.16.4), encoded by k141_107_48 or k141_111_232 or k141_136_31 or k141_157_86 or k141_167_121 or k141_86_50.

Genes: k141_129_258, k141_129_321, k141_30_143, k141_86_53, k141_166_30, k141_65_50, k141_107_48, k141_111_232, k141_136_31, k141_157_86, k141_167_121, k141_86_50, k141_107_73, k141_111_239, k141_90_87, k141_138_72, k141_90_42, k141_129_263, k141_157_60